De Novo Triacylglycerol Biosynthesis TG(20:3(5Z,8Z,11Z)/18:0/18:2(9Z,12Z)) (PW157316)

Organism: Bos taurus
Category: Metabolic
Propagated by homology from PW023917

Summary
A triglyceride (TG, triacylglycerol, TAG, or triacylglyceride) is an ester derived from glycerol and three fatty acids. Triglycerides are the main constituents of body fat in humans and other animals, as well as vegetable fat. They are also present in the blood to enable the bidirectional transference of adipose fat and blood glucose from the liver, and are a major component of human skin oils. (Wikipedia) De novo biosynthesis of triglycerides is also known as the phosphatidic acid pathway, and it is mainly associated with the liver and adipose tissue. All membrane-localized enzymes are coloured dark green in the image. First, dihydroxyacetone phosphate (or glycerone phosphate) from glycolysis is used by the cytosolic enzyme glycerol-3-phosphate dehydrogenase [NAD(+)] to synthesize sn-glycerol 3-phosphate. Second, the mitochondrial outer membrane enzyme glycerol-3-phosphate acyltransferase esterifies an acyl-group to the sn-1 position of sn-glycerol 3-phosphate to form 1-acyl-sn-glycerol 3-phosphate (lysophosphatidic acid or LPA). The next three steps are localized to the endoplasmic reticulum membrane. The enzyme 1-acyl-sn-glycerol-3-phosphate acyltransferase converts LPA into phosphatidic acid (1,2-diacyl-sn-glycerol 3-phosphate) by esterifying an acyl-group to the sn-2 position of the glycerol backbone. Next, magnesium-dependent phosphatidate phosphatase catalyzes the conversion of phosphatidic acid into diacylglycerol. Last, the enzyme diacylglycerol O-acyltransferase synthesizes triacylglycerol from diacylglycerol and a fatty acyl-CoA.

Reactions among these elements
1. Dihydroxyacetone phosphate + NADH => Glycerol 3-phosphate + NAD; enzyme: Glycerol-3-phosphate dehydrogenase [NAD(+)], cytoplasmic (GPD1)
2. Meadoyl-CoA + Glycerol 3-phosphate => Coenzyme A + LysoPA(20:3(5Z,8Z,11Z)/0:0); enzyme: Glycerol-3-phosphate acyltransferase (GNPAT)
3. LysoPA(20:3(5Z,8Z,11Z)/0:0) + Stearoyl-CoA => Coenzyme A + PA(20:3(5Z,8Z,11Z)/18:0); enzyme: 1-Acyl-sn-glycerol-3-phosphate acyltransferase
4. PA(20:3(5Z,8Z,11Z)/18:0) + Water => DG(20:3(5Z,8Z,11Z)/18:0/0:0) + Phosphate; enzyme: Phosphatidate phosphatase
5. DG(20:3(5Z,8Z,11Z)/18:0/0:0) + Linoleoyl-CoA => TG(20:3(5Z,8Z,11Z)/18:0/18:2(9Z,12Z)) + Coenzyme A; enzyme: Diacylglycerol O-acyltransferase

Proteins
Glycerol-3-phosphate dehydrogenase [NAD(+)], cytoplasmic (GPD1, Q5EA88)

Metabolites
Coenzyme A; DG(20:3(5Z,8Z,11Z)/18:0/0:0); Dihydroxyacetone phosphate; Glycerol 3-phosphate; Hydrogen Ion; Linoleoyl-CoA; LysoPA(20:3(5Z,8Z,11Z)/0:0); Meadoyl-CoA; NAD; NADH; PA(20:3(5Z,8Z,11Z)/18:0); Phosphate; Stearoyl-CoA; TG(20:3(5Z,8Z,11Z)/18:0/18:2(9Z,12Z)); Water